Path2Models BMID000000142197: Cysteine and methionine metabolism
Organism: Helicobacter pylori OK113
21 reactions and 14 genes.
The model assigns no subsystems; reactions are grouped by the KEGG pathway of their KEGG reaction, so a group may be only a fragment of its pathway. Arrows are two-way because the pipeline did not curate directions.

reaction | equation | compartment | EC | gene rule | PMID
ATP:L-aspartate 4-phosphotransferase | ATP + L-aspartate(1-) <=> 4-phosphonato-L-aspartic acid(2-) + ADP | intracellular | 2.7.2.4 | HPOK113_1185 | -
L-Aspartate-4-semialdehyde:NADP+ oxidoreductase (phosphorylating) | H(+) + 4-phosphonato-L-aspartic acid(2-) + NADPH <=> L-aspartate 4-semialdehyde + NADP(+) + phosphate | intracellular | 1.2.1.11 | HPOK113_1147 | -
L-Homoserine:NAD+ oxidoreductase | H(+) + NADH(2-) + L-aspartate 4-semialdehyde <=> L-homoserine zwitterion + NAD(+) | intracellular | 1.1.1.3 | HPOK113_0836 | -
L-homoserine:NADP+ oxidoreductase | H(+) + L-aspartate 4-semialdehyde + NADPH <=> L-homoserine zwitterion + NADP(+) | intracellular | 1.1.1.3 | HPOK113_0836 | -
Methylthioadenosine methylthioribohydrolase | adenine + 5-S-methyl-5-thio-alpha-D-ribofuranose <=> 5'-S-methyl-5'-thioadenosine + H2O | intracellular | 3.2.2.16, 3.2.2.9 | HPOK113_0101 | -
S-adenosylmethioninamine:putrescine 3-aminopropyltransferase | H(+) + spermidine(3+) + 5'-S-methyl-5'-thioadenosine <=> putrescine + S-adenosylmethioninaminium | intracellular | 2.5.1.16 | HPOK113_0846 | -
S-adenosylmethioninamine:spermidine 3-aminopropyltransferase | H(+) + 5'-S-methyl-5'-thioadenosine + spermine(4+) <=> spermidine(3+) + S-adenosylmethioninaminium | intracellular | 2.5.1.16, 2.5.1.22 | HPOK113_0846 | -
L-cystathionine L-homocysteine-lyase (deaminating; pyruvate-forming) | H2O + L-cystathionine dizwitterion <=> homocysteine zwitterion + NH4(+) + pyruvate | intracellular | 4.4.1.8 | HPOK113_0118 | -
S-(5-deoxy-D-ribos-5-yl)-L-homocysteine homocysteine-lyase [(4S)-4,5-dihydroxypentan-2,3-dione-forming] | homocysteine zwitterion + (S)-4,5-dihydroxypentane-2,3-dione <=> S-(5-deoxy-D-ribos-5-yl)-L-homocysteine zwitterion | intracellular | 4.4.1.21 | HPOK113_0117 | -
S-Adenosyl-L-homocysteine homocysteinylribohydrolase | adenine + S-(5-deoxy-D-ribos-5-yl)-L-homocysteine zwitterion <=> S-adenosyl-L-homocysteine + H2O | intracellular | 3.2.2.9 | HPOK113_0101 | -
S-Adenosyl-L-methionine:DNA (cytosine-5-)-methyltransferase | H(+) + a DNA 5-methylcytosine + S-adenosyl-L-homocysteine <=> DNA-Cytosines + S-adenosyl-L-methionine | intracellular | 2.1.1.37 | HPOK113_0057 or HPOK113_1083 | -
ATP:L-methionine S-adenosyltransferase | H2O + ATP + L-methionine zwitterion <=> diphosphate(3-) + S-adenosyl-L-methionine + phosphate | intracellular | 2.5.1.6 | HPOK113_0205 | -
L-Cystine L-Cysteine-lyase (deaminating) | H2O + L-cystine zwitterion <=> NH4(+) + pyruvate + 3-disulfanyl-L-alanine zwitterion | intracellular | 4.4.1.1, 4.4.1.8 | HPOK113_0118 | -
L-Cysteine hydrogen-sulfide-lyase (deaminating; pyruvate-forming) | H2O + L-cysteine zwitterion <=> H(+) + NH4(+) + pyruvate + hydrogen sulfide | intracellular | 4.1.99.1, 4.4.1.1, 4.4.1.8 | HPOK113_0118 | -
O3-acetyl-L-serine:hydrogen-sulfide 2-amino-2-carboxyethyltransferase | acetate + L-cysteine zwitterion <=> O-acetyl-L-serine zwitterion + hydrogen sulfide | intracellular | 2.5.1.47, 2.5.1.49, 2.5.1.65, 4.2.99.8 | HPOK113_0119 | -
acetyl-CoA:L-serine O-acetyltransferase | CoA + O-acetyl-L-serine zwitterion <=> acetyl-CoA(4-) + L-serine | intracellular | 2.3.1.30 | HPOK113_1168 | -
L-Serine hydro-lyase | 2-aminoacrylic acid + H2O <=> L-serine | intracellular | 4.3.1.17 | HPOK113_0140 | -
L-cysteate:2-oxoglutarate aminotransferase | 2-oxoglutarate + L-cysteate(1-) <=> 3-sulfonatopyruvate(2-) + L-glutamate | intracellular | 2.6.1.1 | HPOK113_0685 | -
3-sulfino-L-alanine:2-oxoglutarate aminotransferase | 2-oxoglutarate + 3-sulfino-L-alanine <=> 3-sulfinyl-pyruvate + L-glutamate | intracellular | 2.6.1.-, 2.6.1.1 | HPOK113_0685 | -
L-Cysteine:2-oxoglutarate aminotransferase | 2-oxoglutarate + L-cysteine zwitterion <=> 3-mercaptopyruvate + L-glutamate | intracellular | 2.6.1.1, 2.6.1.3 | HPOK113_0685 | -
L-cysteine:2-oxoglutarate aminotransferase | 2-oxoglutarate + L-cysteine zwitterion <=> 3-mercaptopyruvate + glutamate(1-) | intracellular | 2.6.1.1 | HPOK113_0685 | -